Vitamin B2 metabolism in Helicobacter pylori R32b
Subsystem of AGORA2 Helicobacter pylori R32b, a genome-scale metabolic model of Helicobacter pylori R32b, version 2.01. It holds 11 reactions and 10 genes.
Reactions are grouped by the subsystem they have in other AGORA2 strains.

reaction | equation | compartment | EC | gene rule | PMID
3,4-Dihydroxy-2-butanone-4-phosphate synthase | D-ribulose 5-phosphate(2-) => 3,4-dihydroxy-2-butanone 4-phosphate + Formate + proton | cytoplasm | 4.1.99.12 | 1145112.3.570_6.peg | -
riboflavin synthase | 4-(1-D-Ribitylamino)-5-aminouracil + 3,4-dihydroxy-2-butanone 4-phosphate => 6,7-Dimethyl-8-(1-D-ribityl)lumazine + 2 Water + hydrogenphosphate | cytoplasm | 2.5.1.9 | 1145112.3.190_8.peg | -
riboflavin synthase | 2 6,7-Dimethyl-8-(1-D-ribityl)lumazine => 4-(1-D-Ribitylamino)-5-aminouracil + Riboflavin | cytoplasm | 2.5.1.9 | 1145112.3.171_10.peg | -
Riboflavin Kinase | ATP + Riboflavin => ADP + FMN + proton | cytoplasm | 2.7.1.26 | 1145112.3.753_17_19.peg | -
FMN Adenylyltransferase | ATP + FMN + proton => Flavin adenine dinucleotide oxidized + Diphosphate | cytoplasm | 2.7.7.2 | 1145112.3.753_17_19.peg | -
diaminohydroxyphosphoribosylaminopryrimidine deaminase (25drapp) | 2,5-Diamino-6-(ribosylamino)-4-(3H)-pyrimidinone 5-phosphate + Water + proton => 5-Amino-6-(5-phosphoribosylamino)uracil + Ammonium | cytoplasm | 3.5.4.26 | 1145112.3.74_2_5.peg | -
5-amino-6-(5-phosphoribosylamino)uracil reductase | 5-Amino-6-(5-phosphoribosylamino)uracil + proton + Nicotinamide adenine dinucleotide phosphate - reduced => 5-Amino-6-(5-phosphoribitylamino)uracil + Nicotinamide adenine dinucleotide phosphate | cytoplasm | 1.1.1.193 | 1145112.3.74_2_5.peg | -
Ferroxidase | 4 Fe2+ + 4 proton + O2 => 4 Fe3+ + 2 Water | cytoplasm | 1.16.3.1 | OUG_RS06455 | -
GTP cyclohydrolase II | GTP + 3 Water => 2,5-Diamino-6-hydroxy-4-(5-phosphoribosylamino)-pyrimidine + Formate + 2 proton + Diphosphate | cytoplasm | 3.5.4.25 | 1145112.3."567.peg or 1145112.3.570_6".peg | -
diaminohydroxyphosphoribosylaminopyrimidine deaminase | 2,5-Diamino-6-hydroxy-4-(5-phosphoribosylamino)-pyrimidine + Water + proton => 5-Amino-6-(5-phosphoribosylamino)uracil + Ammonium | cytoplasm | 3.5.4.26 | OUG_RS02670 and OUG_RS02670 | -
GTP diphosphokinase | ATP + GTP => AMP + Guanosine 3-diphosphate 5-triphosphate + proton | cytoplasm | 2.7.6.5 | OUG_RS04855 | -

Genes: 1145112.3.74_2_5.peg, 1145112.3.570_6.peg, OUG_RS02670, OUG_RS06455, 1145112.3.753_17_19.peg, 1145112.3."567.peg, 1145112.3.570_6".peg, OUG_RS04855, 1145112.3.190_8.peg, 1145112.3.171_10.peg